pyruvate fermentation to (R)-acetoin I in an organism or community that the file does not name
Subsystem of Coproplasma_stercoravium_corn_gapFilled_adapted (ParkinsonLab/Chicken_microbiome), a genome-scale metabolic model of an organism or community that the file does not name. It holds 7 reactions and 1 gene.

reaction | equation | compartment | EC | gene rule | PMID
rxn00003_c0: pyruvate:pyruvate acetaldehydetransferase (decarboxylating) | 2 Pyruvate + H+ → CO2 + ALCTT | cytosol | 2.2.1.6, 4.1.3.18 | k141_1685_2799_4400 | -
rxn02185_c0: 2-Acetolactate pyruvate-lyase (carboxylating) | ALCTT + TPP ⇌ Pyruvate + 2-Hydroxyethyl-ThPP | cytosol | 2.2.1.6, 4.1.3.18 | k141_1685_2799_4400 | -
rxn00011_c0: pyruvate:thiamin diphosphate acetaldehydetransferase (decarboxylating) | Pyruvate + H+ + TPP → CO2 + 2-Hydroxyethyl-ThPP | cytosol | 2.2.1.6, 4.1.3.18 | k141_1685_2799_4400 | -
rxn03194_c0: (S)-2-Aceto-2-hydroxybutanoate pyruvate-lyase (carboxylating) | 2-Hydroxyethyl-ThPP + 2-Oxobutyrate ⇌ TPP + 2-Aceto-2-hydroxybutanoate | cytosol | 2.2.1.6, 4.1.3.18 | k141_1685_2799_4400 | -
rxn15491_c0: (S)-2-Acetolactate pyruvate-lyase (carboxylating) | TPP + (2S)-2-hydroxy-2-methyl-3-oxobutanoate ⇌ Pyruvate + 2-Hydroxyethyl-ThPP | cytosol | 2.2.1.6, 4.1.3.18 | k141_1685_2799_4400 | -
rxn08043_c0: pyruvate:2-oxobutanoate acetaldehydetransferase (decarboxylating) | Pyruvate + H+ + 2-Oxobutyrate → CO2 + 2-Aceto-2-hydroxybutanoate | cytosol | 2.2.1.6, 4.1.3.18 | k141_1685_2799_4400 | -
rxn15021_c0: pyruvate:pyruvate acetaldehydetransferase (decarboxylating) | 2 Pyruvate + H+ → CO2 + (2S)-2-hydroxy-2-methyl-3-oxobutanoate | cytosol | 2.2.1.6, 4.1.3.18 | k141_1685_2799_4400 | -